A KEGG organism pathway
Organism: Ornithinimicrobium pratense (Prokaryotes > Bacteria > Actinomycetota > Ornithinimicrobium)
Derived from the reference map by orthology, which does not show that the pathway is active here.

Reaction sequence 1:
Step 1: IMP => Xanthosine 5'-phosphate. IMP + NAD+ + H2O <=> Xanthosine 5'-phosphate + NADH + H+ (R01130, EC 1.1.1.205). Catalysed by IMP dehydrogenase: FY030_10890, guaB (FY030_10895).
Step 2: Xanthosine 5'-phosphate => GMP. ATP + Xanthosine 5'-phosphate + Ammonia <=> AMP + Diphosphate + GMP (R01230, EC 6.3.5.2). Catalysed by GMP synthase (glutamine-hydrolysing): guaA (FY030_10870), FY030_11605. Alternatively: ATP + Xanthosine 5'-phosphate + L-Glutamine + H2O <=> AMP + Diphosphate + GMP + L-Glutamate (R01231, EC 6.3.5.2). Catalysed by GMP synthase (glutamine-hydrolysing): guaA, FY030_11605.
Step 3: GMP <=> GDP. ATP + GMP <=> ADP + GDP (R00332, EC 2.7.4.8). Catalysed by guanylate kinase: FY030_08725.
Step 4: GDP <=> GTP. ATP + GDP <=> ADP + GTP (R00330, EC 2.7.4.6). Catalysed by nucleoside-diphosphate kinase: FY030_03830.

Reaction sequence 2:
Step 1: UMP <=> UDP. ATP + UMP <=> ADP + UDP (R00158, EC 2.7.4.22). Catalysed by uridylate kinase: FY030_09785.
Step 2: UDP <=> UTP. ATP + UDP <=> ADP + UTP (R00156, EC 2.7.4.6). Catalysed by nucleoside-diphosphate kinase: FY030_03830.
Step 3: UTP => CTP. ATP + UTP + Ammonia <=> ADP + Orthophosphate + CTP (R00571, EC 6.3.4.2). Catalysed by CTP synthase: FY030_08865. Alternatively: ATP + UTP + L-Glutamine + H2O <=> ADP + Orthophosphate + CTP + L-Glutamate (R00573, EC 6.3.4.2). Catalysed by CTP synthase: FY030_08865.
Step 4: CTP <=> CDP. ATP + CDP <=> ADP + CTP (R00570, EC 2.7.4.6). Catalysed by nucleoside-diphosphate kinase: FY030_03830.

Reaction sequence 3:
Step 1: IMP => N6-(1,2-Dicarboxyethyl)-AMP. GTP + IMP + L-Aspartate <=> GDP + Orthophosphate + N6-(1,2-Dicarboxyethyl)-AMP (R01135, EC 6.3.4.4). Catalysed by adenylosuccinate synthase: FY030_01375.
Step 2: N6-(1,2-Dicarboxyethyl)-AMP => AMP. N6-(1,2-Dicarboxyethyl)-AMP <=> Fumarate + AMP (R01083, EC 4.3.2.2). Catalysed by adenylosuccinate lyase: purB (FY030_00955).
Step 3: AMP <=> ADP. ATP + AMP <=> 2 ADP (R00127, EC 2.7.4.3). Catalysed by adenylate kinase: FY030_11850.
Step 4: ADP <=> ATP. ATP + NDP <=> ADP + Nucleoside triphosphate (R00331, EC 2.7.4.6). Catalysed by nucleoside-diphosphate kinase: FY030_03830.

Reaction sequence 4:
Step 1: ADP => dADP. dADP + Thioredoxin disulfide + H2O <=> Thioredoxin + ADP (R02017, EC 1.17.4.1). Catalysed by ribonucleoside-diphosphate reductase alpha chain: FY030_04475.
Step 2: dADP <=> dATP. ATP + dADP <=> ADP + dATP (R01137, EC 2.7.4.6). Catalysed by nucleoside-diphosphate kinase: FY030_03830.
Step 3: New starting compound: GDP => dGDP. dGDP + Thioredoxin disulfide + H2O <=> GDP + Thioredoxin (R02019, EC 1.17.4.1). Catalysed by ribonucleoside-diphosphate reductase alpha chain: FY030_04475.
Step 4: dGDP <=> dGTP. ATP + dGDP <=> ADP + dGTP (R01857, EC 2.7.4.6). Catalysed by nucleoside-diphosphate kinase: FY030_03830.
Step 5: New starting compound: CDP => dCDP. dCDP + Thioredoxin disulfide + H2O <=> Thioredoxin + CDP (R02024, EC 1.17.4.1). Catalysed by ribonucleoside-diphosphate reductase alpha chain: FY030_04475.
Step 6: dCDP <=> dCTP. ATP + dCDP <=> ADP + dCTP (R02326, EC 2.7.4.6). Catalysed by nucleoside-diphosphate kinase: FY030_03830.
Step 7: New starting compound: UDP <=> dUDP. dUDP + Thioredoxin disulfide + H2O <=> Thioredoxin + UDP (R02018, EC 1.17.4.1). Catalysed by ribonucleoside-diphosphate reductase alpha chain: FY030_04475.
Step 8: dUDP <=> dUTP. ATP + dUDP <=> ADP + dUTP (R02331, EC 2.7.4.6). Catalysed by nucleoside-diphosphate kinase: FY030_03830.

Reaction sequence 5:
Step 1: UDP <=> dUDP. Reaction R02018 (FY030_04475), as in step 7 of reaction sequence 4.
Step 2: dUDP <=> dUTP. Reaction R02331 (FY030_03830), as in step 8 of reaction sequence 4.
Step 3: dUTP => dUMP. dUTP + H2O <=> dUMP + Diphosphate (R02100, EC 3.6.1.23). Catalysed by dUTP diphosphatase: FY030_06035.
Step 4: dUMP => dTMP. dUMP + 5,10-Methylenetetrahydrofolate <=> Dihydrofolate + dTMP (R02101, EC 2.1.1.45). Catalysed by thymidylate synthase: FY030_10595.
Step 5: dTMP => dTDP. ATP + dTMP <=> ADP + dTDP (R02094, EC 2.7.4.9). Catalysed by dTMP kinase: tmk (FY030_01685).
Step 6: dTDP <=> dTTP. ATP + dTDP <=> ADP + dTTP (R02093, EC 2.7.4.6). Catalysed by nucleoside-diphosphate kinase: FY030_03830.

Reaction sequence 6 (genes listed for only part of it):
Step 1: AMP => IMP. Reaction R00181. No gene is listed for this step.
Step 2: IMP => Inosine. IMP + H2O <=> Inosine + Orthophosphate (R01126, EC 3.1.3.5). Catalysed by 5'-nucleotidase: FY030_00560.
Step 3: From the substrate of step 1: AMP => Adenosine. AMP + H2O <=> Adenosine + Orthophosphate (R00183, EC 3.1.3.5). Catalysed by 5'-nucleotidase: FY030_00560.
Step 4: Adenosine => Inosine. Adenosine + H2O <=> Inosine + Ammonia (R01560, EC 3.5.4.4). Catalysed by adenosine deaminase: FY030_10695, FY030_12085; purine-nucleoside/S-methyl-5'-thioadenosine phosphorylase / adenosine deaminase: FY030_04925.
Step 5: Inosine <=> Hypoxanthine. Inosine + Orthophosphate <=> Hypoxanthine + alpha-D-Ribose 1-phosphate (R01863, EC 2.4.2.1). Catalysed by purine-nucleoside phosphorylase: FY030_10640; purine-nucleoside phosphorylase: deoD (FY030_01020); purine-nucleoside/S-methyl-5'-thioadenosine phosphorylase / adenosine deaminase: FY030_04925.
Step 6: Hypoxanthine => Xanthine. Reaction R01768 or R01769. No gene is listed for this step.
Step 7: Xanthine => Urate. Reaction R02103 or R02107. No gene is listed for this step.

Reaction sequence 7 (genes listed for only part of it):
Step 1: GMP => Guanosine. GMP + H2O <=> Guanosine + Orthophosphate (R01227, EC 3.1.3.5). Catalysed by 5'-nucleotidase: FY030_00560.
Step 2: Guanosine <=> Guanine. Guanosine + Orthophosphate <=> Guanine + alpha-D-Ribose 1-phosphate (R02147, EC 2.4.2.1). Catalysed by purine-nucleoside phosphorylase: FY030_10640; purine-nucleoside phosphorylase: deoD; purine-nucleoside/S-methyl-5'-thioadenosine phosphorylase / adenosine deaminase: FY030_04925.
Step 3: Guanine => Xanthine. Reaction R01676. No gene is listed for this step.
Step 4: Xanthine => Urate. Reaction R02103 or R02107. No gene is listed for this step.

Further reactions:
- Adenine <=> AMP. AMP + Diphosphate <=> Adenine + 5-Phospho-alpha-D-ribose 1-diphosphate (R00190, EC 2.4.2.7). Catalysed by adenine phosphoribosyltransferase: FY030_07390.
- Hypoxanthine => IMP. IMP + Diphosphate <=> Hypoxanthine + 5-Phospho-alpha-D-ribose 1-diphosphate (R01132, EC 2.4.2.8). Catalysed by hypoxanthine phosphoribosyltransferase: hpt (FY030_01730).
- GMP => IMP. IMP + Ammonia + NADP+ <=> GMP + NADPH + H+ (R01134, EC 1.7.1.7). Catalysed by GMP reductase: FY030_09065.
- dGTP => Deoxyguanosine. dGTP + H2O <=> Deoxyguanosine + Triphosphate (R01856, EC 3.1.5.1). Catalysed by dGTPase: FY030_09250.
- dGMP => Deoxyguanosine. dGMP + H2O <=> Deoxyguanosine + Orthophosphate (R01968, EC 3.1.3.5). Catalysed by 5'-nucleotidase: FY030_00560.
- Deoxyguanosine <=> Guanine. Deoxyguanosine + Orthophosphate <=> Guanine + 2-Deoxy-D-ribose 1-phosphate (R01969, EC 2.4.2.1). Catalysed by purine-nucleoside phosphorylase: FY030_10640; purine-nucleoside phosphorylase: deoD.
- Guanine => GMP. GMP + Diphosphate <=> Guanine + 5-Phospho-alpha-D-ribose 1-diphosphate (R01229, EC 2.4.2.8). Catalysed by hypoxanthine phosphoribosyltransferase: hpt.
- dGMP <=> dGDP. ATP + dGMP <=> ADP + dGDP (R02090, EC 2.7.4.8). Catalysed by guanylate kinase: FY030_08725.
- Cytosine => Uracil. Cytosine + H2O <=> Uracil + Ammonia (R00974, EC 3.5.4.1). Catalysed by cytosine/creatinine deaminase: FY030_05345.
- Uracil => UMP. UMP + Diphosphate <=> Uracil + 5-Phospho-alpha-D-ribose 1-diphosphate (R00966, EC 2.4.2.9). Catalysed by uracil phosphoribosyltransferase: FY030_13860; pyrimidine operon attenuation protein / uracil phosphoribosyltransferase: pyrR (FY030_08770).
- UMP => Uridine. UMP + H2O <=> Uridine + Orthophosphate (R00963, EC 3.1.3.5). Catalysed by 5'-nucleotidase: FY030_00560.
- CMP => Cytidine. CMP + H2O <=> Cytidine + Orthophosphate (R00511, EC 3.1.3.5). Catalysed by 5'-nucleotidase: FY030_00560.
- CMP <=> CDP. ATP + CMP <=> ADP + CDP (R00512, EC 2.7.4.25). Catalysed by CMP/dCMP kinase: cmk (FY030_07520).
- Cytidine => Uridine. Cytidine + H2O <=> Uridine + Ammonia (R01878, EC 3.5.4.5). Catalysed by cytidine deaminase: FY030_10725.
- dUMP => dUDP. ATP + dUMP <=> ADP + dUDP (R02098, EC 2.7.4.9). Catalysed by dTMP kinase: tmk.
- dUMP => Deoxyuridine. dUMP + H2O <=> Deoxyuridine + Orthophosphate (R02102, EC 3.1.3.5). Catalysed by 5'-nucleotidase: FY030_00560.
- Deoxyuridine => dUMP. ATP + Deoxyuridine <=> ADP + dUMP (R02099, EC 2.7.1.21). Catalysed by thymidine kinase: FY030_06005.
- dCMP => Deoxycytidine. dCMP + H2O <=> Deoxycytidine + Orthophosphate (R01664, EC 3.1.3.5). Catalysed by 5'-nucleotidase: FY030_00560.
- dCMP <=> dCDP. ATP + dCMP <=> ADP + dCDP (R01665, EC 2.7.4.25). Catalysed by CMP/dCMP kinase: cmk.
- Deoxycytidine => Deoxyuridine. Deoxycytidine + H2O <=> Deoxyuridine + Ammonia (R02485, EC 3.5.4.5). Catalysed by cytidine deaminase: FY030_10725.
- dCTP => dUTP. dCTP + H2O <=> dUTP + Ammonia (R02325, EC 3.5.4.13). Catalysed by dCTP deaminase: FY030_13965.
- dTMP => Thymidine. dTMP + H2O <=> Thymidine + Orthophosphate (R01569, EC 3.1.3.5). Catalysed by 5'-nucleotidase: FY030_00560.
- Thymidine => dTMP. ATP + Thymidine <=> ADP + dTMP (R01567, EC 2.7.1.21). Catalysed by thymidine kinase: FY030_06005.
- Thymidine <=> Thymine. Thymidine + Orthophosphate <=> Thymine + 2-Deoxy-D-ribose 1-phosphate (R01570, EC 2.4.2.4). Catalysed by thymidine phosphorylase: FY030_10710.
- dTTP => dTMP. dTTP + H2O <=> dTMP + Diphosphate (R11323, EC 3.6.1.-). Catalysed by nucleoside triphosphate pyrophosphatase: FY030_03955.
- Adenosine <=> Adenine. Adenosine + Orthophosphate <=> Adenine + alpha-D-Ribose 1-phosphate (R01561, EC 2.4.2.1). Catalysed by purine-nucleoside phosphorylase: FY030_10640; purine-nucleoside phosphorylase: deoD; purine-nucleoside/S-methyl-5'-thioadenosine phosphorylase / adenosine deaminase: FY030_04925.
- Xanthine => Xanthosine 5'-phosphate. Xanthosine 5'-phosphate + Diphosphate <=> Xanthine + 5-Phospho-alpha-D-ribose 1-diphosphate (R02142, EC 2.4.2.8). Catalysed by hypoxanthine phosphoribosyltransferase: hpt.
- Xanthosine 5'-phosphate => Xanthosine. Xanthosine 5'-phosphate + H2O <=> Xanthosine + Orthophosphate (R02719, EC 3.1.3.5). Catalysed by 5'-nucleotidase: FY030_00560.
- Xanthosine <=> Xanthine. Xanthosine + Orthophosphate <=> Xanthine + alpha-D-Ribose 1-phosphate (R02297, EC 2.4.2.1). Catalysed by purine-nucleoside phosphorylase: FY030_10640; purine-nucleoside phosphorylase: deoD.
- UTP => UMP. UTP + H2O <=> UMP + Diphosphate (R00662, EC 3.6.1.-). Catalysed by nucleoside triphosphate pyrophosphatase: FY030_03955.
- CTP => CMP. CTP + H2O <=> CMP + Diphosphate (R00515, EC 3.6.1.-). Catalysed by nucleoside triphosphate pyrophosphatase: FY030_03955.
- XTP => Xanthosine 5'-phosphate. XTP + H2O <=> Xanthosine 5'-phosphate + Diphosphate (R02720, EC 3.6.1.66). Catalysed by XTP/dITP diphosphohydrolase: FY030_03345.
- dIDP <=> dITP. ATP + dIDP <=> ADP + dITP (R03530, EC 2.7.4.6). Catalysed by nucleoside-diphosphate kinase: FY030_03830.
- dITP => 2'-Deoxyinosine 5'-phosphate. dITP + H2O <=> 2'-Deoxyinosine 5'-phosphate + Diphosphate (R03531, EC 3.6.1.66). Catalysed by XTP/dITP diphosphohydrolase: FY030_03345.
- 2'-Deoxyinosine 5'-phosphate => Deoxyinosine. 2'-Deoxyinosine 5'-phosphate + H2O <=> Deoxyinosine + Orthophosphate (R12958, EC 3.1.3.5). Catalysed by 5'-nucleotidase: FY030_00560.
- Deoxyinosine <=> Hypoxanthine. Deoxyinosine + Orthophosphate <=> Hypoxanthine + 2-Deoxy-D-ribose 1-phosphate (R02748, EC 2.4.2.1). Catalysed by purine-nucleoside phosphorylase: FY030_10640; purine-nucleoside phosphorylase: deoD.
- IDP <=> ITP. ATP + IDP <=> ADP + ITP (R00722, EC 2.7.4.6). Catalysed by nucleoside-diphosphate kinase: FY030_03830.
- dAMP <=> dADP. ATP + dAMP <=> ADP + dADP (R01547, EC 2.7.4.3). Catalysed by adenylate kinase: FY030_11850.
- dAMP => Deoxyadenosine. dAMP + H2O <=> Deoxyadenosine + Orthophosphate (R02088, EC 3.1.3.5). Catalysed by 5'-nucleotidase: FY030_00560.
- Deoxyadenosine => Deoxyinosine. Deoxyadenosine + H2O <=> Deoxyinosine + Ammonia (R02556, EC 3.5.4.4). Catalysed by adenosine deaminase: FY030_10695, FY030_12085.
- Deoxyadenosine <=> Adenine. Deoxyadenosine + Orthophosphate <=> Adenine + 2-Deoxy-D-ribose 1-phosphate (R02557, EC 2.4.2.1). Catalysed by purine-nucleoside phosphorylase: FY030_10640; purine-nucleoside phosphorylase: deoD.

The pathway described above: Nucleotide metabolism - Ornithinimicrobium pratense
KEGG pathway serw01232
Class: Pathway map

Modules complete in this genome:
- Adenine ribonucleotide biosynthesis, IMP => ADP,ATP (M00049)
- Guanine ribonucleotide biosynthesis, IMP => GDP,GTP (M00050)
- Pyrimidine ribonucleotide biosynthesis, UMP => UDP/UTP,CDP/CTP (M00052)
